One subsystem of SRR9206145.asm1 (Gibbons-Lab/2021_microbiome_course_data), a genome-scale metabolic model of an organism or community that the file does not name: 89 reactions and 5 genes.
The model file names no subsystems; reactions are grouped by the subsystem or pathway that their identifiers have in BiGG, VMH, KEGG or MetaCyc, so a group may be only a fragment of its pathway.

1. 23cAMP transport via diffusion (extracellular to periplasm)
   2',3'-Cyclic AMP [extracellular space] ⇌ 2',3'-Cyclic AMP [periplasm]

2. 23cCMP transport via diffusion (extracellular to periplasm)
   2',3'-Cyclic CMP [extracellular space] ⇌ 2',3'-Cyclic CMP [periplasm]

3. 23cGMP transport via diffusion (extracellular to periplasm)
   2',3'-Cyclic GMP [extracellular space] ⇌ 2',3'-Cyclic GMP [periplasm]

4. 23cUMP transport via diffusion (extracellular to periplasm)
   2',3'-Cyclic UMP [extracellular space] ⇌ 2',3'-Cyclic UMP [periplasm]

5. LalaDgluMdap (tripeptide) transport via diffusion (extracellular to periplasm)
   L-alanine-D-glutamate-meso-2,6-diaminoheptanedioate [extracellular space] ⇌ L-alanine-D-glutamate-meso-2,6-diaminoheptanedioate [periplasm]

6. LalaDgluMdapDala (pentapeptide) transport via diffusion (extracellular to periplasm)
   L-alanine-D-glutamate-meso-2,6-diaminoheptanedioate-D-alanine [extracellular space] ⇌ L-alanine-D-glutamate-meso-2,6-diaminoheptanedioate-D-alanine [periplasm]

7. Adenine transport via diffusion (extracellular to periplasm)
   Adenine [extracellular space] ⇌ Adenine [periplasm]

8. L-alanine transport via diffusion (extracellular to periplasm)
   L-Alanine [extracellular space] ⇌ L-Alanine [periplasm]

9. Allose transport via diffusion (extracellular to periplasm)
   D-Allose [extracellular space] ⇌ D-Allose [periplasm]

10. GlcNAc-anhMurNAc transport via diffusion (extracellular to periplasm)
   N-Acetyl-D-glucosamine(anhydrous)N-Acetylmuramic acid [extracellular space] ⇌ N-Acetyl-D-glucosamine(anhydrous)N-Acetylmuramic acid [periplasm]

11. L-arginine transport via diffusion (extracellular to periplasm)
   L-Arginine [extracellular space] ⇌ L-Arginine [periplasm]

12. L-asparagine transport via diffusion (extracellular to periplasm)
   L-Asparagine [extracellular space] ⇌ L-Asparagine [periplasm]

13. Arsenite transport via diffusion (extracellular to periplasm)
   Arsenite [extracellular space] ⇌ Arsenite [periplasm]

14. Cadmium (Cd+2) transport via diffusion (extracellular to periplasm)
   Cadmium [extracellular space] ⇌ Cadmium [periplasm]

15. Choline transport via diffusion (extracellular to periplasm)
   Choline [extracellular space] ⇌ Choline [periplasm]

16. Cellobiose transport transport via diffusion extracellular to periplasm
   Cellobiose [extracellular space] ⇌ Cellobiose [periplasm]

17. Chloramphenicol transport via diffusion (extracellular to periplasm)
   Chloramphenicol [extracellular space] ⇌ Chloramphenicol [periplasm]

18. CO2 transport via diffusion (extracellular to periplasm)
   CO2 [extracellular space] ⇌ CO2 [periplasm]
   Genes: none (spontaneous)

19. L-carnitine transport via diffusion (extracellular to periplasm)
   L-Carnitine [extracellular space] ⇌ L-Carnitine [periplasm]

20. DAMP transport via diffusion (extracellular to periplasm)
   DAMP [extracellular space] ⇌ DAMP [periplasm]

21. D-arabinose transport via diffusion (extracellular to periplasm)
   D Arabinose [extracellular space] ⇌ D Arabinose [periplasm]

22. Decanoate transport via diffusion (extracellular to periplasm)
   Decanoate (n-C10:0) [extracellular space] ⇌ Decanoate (n-C10:0) [periplasm]

23. DCMP transport via diffusion (extracellular to periplasm)
   DCMP [extracellular space] ⇌ DCMP [periplasm]

24. DGMP transport via diffusion (extracellular to periplasm)
   DGMP [extracellular space] ⇌ DGMP [periplasm]

25. DIMP transport via diffusion (extracellular to periplasm)
   DIMP C10H12N4O7P [extracellular space] ⇌ DIMP C10H12N4O7P [periplasm]

26. Doxorubicin transport via diffusion (extracellular to periplasm)
   Doxorubicin [extracellular space] ⇌ Doxorubicin [periplasm]

27. Deoxyribose transport via diffusion extracellular to periplasm
   Deoxyribose [extracellular space] ⇌ Deoxyribose [periplasm]

28. DTMP transport via diffusion (extracellular to periplasm)
   DTMP [extracellular space] ⇌ DTMP [periplasm]

29. DUMP transport via diffusion (extracellular to periplasm)
   DUMP [extracellular space] ⇌ DUMP [periplasm]

30. D-lactate transport via diffusion (extracellular to periplasm)
   D-Lactate [extracellular space] ⇌ D-Lactate [periplasm]

31. Iron (II) transport via diffusion (extracellular to periplasm)
   Fe2+ [extracellular space] ⇌ Fe2+ [periplasm]
   Genes: k141_198_10

32. D-fructose transport via diffusion (extracellular to periplasm)
   D-Fructose [extracellular space] ⇌ D-Fructose [periplasm]

33. L-fucose transport via diffusion (extracellular to periplasm)
   L-Fucose [extracellular space] ⇌ L-Fucose [periplasm]

34. Fusidic acid transport via diffusion (extracellular to periplasm)
   Fusidic acid [extracellular space] ⇌ Fusidic acid [periplasm]

35. Glycerophoglycerol transport via diffusion (extracellular to periplasm)
   Glycerophosphoglycerol [extracellular space] ⇌ Glycerophosphoglycerol [periplasm]

36. Beta D-galactose transport via diffusion (extracellular to periplasm)
   Beta D-Galactose [extracellular space] ⇌ Beta D-Galactose [periplasm]

37. D-galactarte transport via diffusion (extracellular to periplasm)
   D-Galactarate [extracellular space] ⇌ D-Galactarate [periplasm]

38. D-glucuronat transport via diffusion (extracellular to periplasm)
   D-Glucuronate [extracellular space] ⇌ D-Glucuronate [periplasm]

39. L-glutamine transport via diffusion (extracellular to periplasm)
   L-Glutamine [extracellular space] ⇌ L-Glutamine [periplasm]

40. L-glutamate transport via diffusion (extracellular to periplasm)
   L-Glutamate [extracellular space] ⇌ L-Glutamate [periplasm]

41. Glycine betaine transport via diffusion (extracellular to periplasm)
   Glycine betaine [extracellular space] ⇌ Glycine betaine [periplasm]

42. Glycolate transport via diffusion (extracellular to periplasm)
   Glycolate [extracellular space] ⇌ Glycolate [periplasm]

43. Hydrogen peroxide transport via diffusion (external)
   Hydrogen peroxide [extracellular space] ⇌ Hydrogen peroxide [periplasm]
   Genes: none (spontaneous)

44. H2O transport via diffusion (extracellular to periplasm)
   H2O [extracellular space] ⇌ H2O [periplasm]
   Genes: none (spontaneous)

45. H2s transport via diffusion (extracellular to periplasm)
   Hydrogen sulfide [extracellular space] ⇌ Hydrogen sulfide [periplasm]

46. Hydrogen transport via diffusion (extracellular to periplasm)
   Hydrogen [extracellular space] ⇌ Hydrogen [periplasm]
   Genes: k141_154_139 and k141_154_141

47. L-histidine transport via diffusion (extracellular to periplasm)
   L-Histidine [extracellular space] ⇌ L-Histidine [periplasm]

48. Hexanoate transport via diffusion (extracellular to periplasm)
   Hexanoate (n-C6:0) [extracellular space] ⇌ Hexanoate (n-C6:0) [periplasm]

49. L-isoleucine transport via diffusion (extracellular to periplasm)
   L-Isoleucine [extracellular space] ⇌ L-Isoleucine [periplasm]

50. IMP transport via diffusion (extracellular to periplasm)
   IMP [extracellular space] ⇌ IMP [periplasm]

51. Indole transport via diffusion (extracellular to periplasm)
   Indole [extracellular space] ⇌ Indole [periplasm]

52. L-alanyl-D-glutamate transport via diffusion (extracellular to periplasm)
   L-alanine-D-glutamate [extracellular space] ⇌ L-alanine-D-glutamate [periplasm]

53. L-alanyl-L-glutamate transport via diffusion (extracellular to periplasm)
   L-alanine-L-glutamate [extracellular space] ⇌ L-alanine-L-glutamate [periplasm]

54. L-leucine transport via diffusion (extracellular to periplasm)
   L-Leucine [extracellular space] ⇌ L-Leucine [periplasm]

55. L-Lyxose transport via diffusion (extracellular to periplasm)
   L-Lyxose [extracellular space] ⇌ L-Lyxose [periplasm]

56. L-lactate transport via diffusion (extracellular to periplasm)
   L-Lactate [extracellular space] ⇌ L-Lactate [periplasm]

57. D-mannose transport via diffusion (extracellular to periplasm)
   D-Mannose [extracellular space] ⇌ D-Mannose [periplasm]

58. Methanol transport via diffusion (extracellular to periplasm)
   Methanol [extracellular space] ⇌ Methanol [periplasm]
   Genes: none (spontaneous)

59. L-methionine transport via diffusion (extracellular to periplasm)
   L-Methionine [extracellular space] ⇌ L-Methionine [periplasm]

60. Magnesium (Mg+2) transport via diffusion (extracellular to periplasm)
   Magnesium [extracellular space] ⇌ Magnesium [periplasm]
   Genes: k141_45_13

61. Ammonia transport via diffusion (extracellular to periplasm)
   Ammonium [extracellular space] ⇌ Ammonium [periplasm]
   Genes: none (spontaneous)

62. Nitrite transport via diffusion (extracellular to periplasm)
   Nitrite [extracellular space] ⇌ Nitrite [periplasm]

63. Nitrate transport via diffusion (extracellular to periplasm)
   Nitrate [extracellular space] ⇌ Nitrate [periplasm]

64. Oxygen transport via diffusion (extracellular to periplasm)
   O2 [extracellular space] ⇌ O2 [periplasm]
   Genes: none (spontaneous)

65. Octanoate transport via diffusion (extracellular to periplasm)
   Octanoate (n-C8:0) [extracellular space] ⇌ Octanoate (n-C8:0) [periplasm]

66. Ornithine transport via diffusion (extracellular to periplasm)
   Ornithine [extracellular space] ⇌ Ornithine [periplasm]

67. Phenethylacetaldehyde transport via diffusion (extracellular to periplasm)
   Phenylacetaldehyde [extracellular space] ⇌ Phenylacetaldehyde [periplasm]

68. Phenethylamine transport via diffusion (extracellular to periplasm)
   Phenethylamine [extracellular space] ⇌ Phenethylamine [periplasm]

69. L-Prolinylglycine transport via diffusion (extracellular to periplasm)
   L-Prolinylglycine [extracellular space] ⇌ L-Prolinylglycine [periplasm]

70. L-proline transport via diffusion (extracellular to periplasm)
   L-Proline [extracellular space] ⇌ L-Proline [periplasm]

71. Ribose transport via diffusion (extracellular to periplasm)
   D-Ribose [extracellular space] ⇌ D-Ribose [periplasm]

72. L-rhamnose transport via diffusion (extracellular to periplasm)
   L-Rhamnose [extracellular space] ⇌ L-Rhamnose [periplasm]

73. Selenate transport via diffusion (extracellular to periplasm)
   Selenate [extracellular space] ⇌ Selenate [periplasm]

74. L-serine transport via diffusion (extracellular to periplasm)
   L-Serine [extracellular space] ⇌ L-Serine [periplasm]

75. Selenite transport via diffusion (extracellular to periplasm)
   Selenite [extracellular space] ⇌ Selenite [periplasm]

76. Sulfite transport via diffusion (extracellular to periplasm)
   Sulfite [extracellular space] ⇌ Sulfite [periplasm]

77. Sulfate transport via diffusion (extracellular to periplasm)
   Sulfate [extracellular space] ⇌ Sulfate [periplasm]
   Genes: k141_162_67

78. Sucrose transport transport via diffusion (extracellular to periplasm)
   Sucrose [extracellular space] ⇌ Sucrose [periplasm]

79. Tetrathionate transport via diffusion extracellular to periplasm
   Tetrathionate [extracellular space] ⇌ Tetrathionate [periplasm]

80. L-threonine transport via diffusion (extracellular to periplasm)
   L-Threonine [extracellular space] ⇌ L-Threonine [periplasm]

81. Trehalose transport via diffusion (extracellular to periplasm)
   Trehalose [extracellular space] ⇌ Trehalose [periplasm]

82. Tetracycline transport via diffusion (extracellular to periplasm)
   Tetracycline [extracellular space] ⇌ Tetracycline [periplasm]

83. UDP-N-acetyl-D-glucosamine transport via diffusion (extracellular to periplasm)
   UDP-N-acetyl-D-glucosamine [extracellular space] ⇌ UDP-N-acetyl-D-glucosamine [periplasm]

84. Uric acid transport
   Urate [extracellular space] ⇌ Urate [periplasm]

85. Uracil transport via diffusion (extracellular to periplasm)
   Uracil [extracellular space] ⇌ Uracil [periplasm]

86. L-valine transport via diffusion (extracellular to periplasm)
   L-Valine [extracellular space] ⇌ L-Valine [periplasm]

87. Xanthine transport via diffusion (extracellular to periplasm)
   Xanthine [extracellular space] ⇌ Xanthine [periplasm]

88. XMP transport via diffusion (extracellular to periplasm)
   Xanthosine 5'-phosphate [extracellular space] ⇌ Xanthosine 5'-phosphate [periplasm]

89. D-xylose transport via diffusion (extracellular to periplasm)
   D-Xylose [extracellular space] ⇌ D-Xylose [periplasm]

Genes: k141_198_10, k141_154_139, k141_154_141, k141_45_13, k141_162_67

Subsystem: Transport, Outer Membrane Porin